EMBL GEMs Streptomyces albus DSM 41398: Glycerolipid metabolism
Organism: Streptomyces albus DSM 41398
3 reactions and 7 genes.
The model file names no subsystems; reactions are grouped by the subsystem or pathway that their identifiers have in BiGG, VMH, KEGG or MetaCyc, so a group may be only a fragment of its pathway.

1. Alcohol dehydrogenase  glycerol  NADP (ALCD19y), EC 1.1.1.72
   D-Glyceraldehyde + H+ + NADPH → Glycerol + NADP+  (cytosol)
   Genes: WP_040253136.1 or WP_078845339.1

2. Dihydroxyacetone kinase (DHAK), EC 2.7.1.29
   ATP + Dihydroxyacetone → ADP + Dihydroxyacetone phosphate + H+  (cytosol)
   Genes: WP_040255120.1

3. D-Glyceraldehyde dehydrogenase (GLYALDDr), EC 1.2.1.3
   D-Glyceraldehyde + H2O + NAD+ → (R)-Glycerate + 2 H+ + NADH  (cytosol)
   Genes: WP_040246473.1 or WP_040250031.1 or WP_040253050.1 or WP_078844689.1

Genes: WP_040253136.1, WP_078845339.1, WP_040255120.1, WP_040246473.1, WP_040250031.1, WP_040253050.1, WP_078844689.1